Path2Models BMID000000142261: D-Glutamine and D-glutamate metabolism
Organism: Chlamydia psittaci MN
1 reaction and 1 gene.
The model assigns no subsystems; reactions are grouped by the KEGG pathway of their KEGG reaction, so a group may be only a fragment of its pathway. Arrows are two-way because the pipeline did not curate directions.

1. UDP-N-acetylmuramoyl-L-alanine:D-glutamate ligase(ADP-forming) (MNXR5205_i), EC 6.3.2.9
   H(+) + ADP + phosphate + UDP-N-acetylmuramoyl-L-alanyl-D-glutamate(4-) ⇌ UDP-N-acetylmuramoyl-L-alaninate(3-) + ATP + D-glutamate  (intracellular)
   Genes: B599_0919
   KEGG R02783